A KEGG organism pathway
Organism: Staphylococcus aureus subsp. aureus 55/2053 (Prokaryotes > Bacteria > Bacilli > Staphylococcus)
Derived from the reference map by orthology, which does not show that the pathway is active here.

## Reactions
* L-Asparagine => L-Aspartate. L-Asparagine + H2O <=> L-Aspartate + Ammonia (R00485, EC 3.5.1.1). Catalysed by L-asparaginase: SAAG_02086.
* 3-Cyano-L-alanine => gamma-Glutamyl-beta-cyanoalanine. 3-Cyano-L-alanine + L-Glutamate <=> gamma-Glutamyl-beta-cyanoalanine + H2O (R03970, EC 2.3.2.2). Catalysed by gamma-glutamyltranspeptidase / glutathione hydrolase: SAAG_00683.
* 3-Aminopropiononitrile => gamma-Glutamyl-beta-aminopropiononitrile. 3-Aminopropiononitrile + L-Glutamate <=> gamma-Glutamyl-beta-aminopropiononitrile + H2O (R03971, EC 2.3.2.2). Catalysed by gamma-glutamyltranspeptidase / glutathione hydrolase: SAAG_00683.
* Glycine <=> L-Serine. 5,10-Methylenetetrahydrofolate + Glycine + H2O <=> Tetrahydrofolate + L-Serine (R00945, EC 2.1.2.1). Catalysed by glycine hydroxymethyltransferase: SAAG_02326.

The pathway described above: Cyanoamino acid metabolism - Staphylococcus aureus subsp. aureus 55/2053
KEGG pathway saua00460
Class: Metabolism > Metabolism of other amino acids
